1328.24 (emmamglass/PATHGENN): Glycine, serine and threonine metabolism
Organism: Streptococcus anginosus
11 reactions and 15 genes.
The model file names no subsystems; reactions are grouped by the subsystem or pathway that their identifiers have in BiGG, VMH, KEGG or MetaCyc, so a group may be only a fragment of its pathway.
Identifiers like sans:DK43_05025 are KEGG genes, often of other species, which seem to stand in for this genome's matching genes.

1. Homoserine Dehydrogenase (rxn27933_c), EC 1.1.1.3
   L-Homoserine + NAD <-> NADH + H+ + L-Aspartate4-semialdehyde  (cytosol)
   Genes: sans:DK43_05025

2. Aspartate-Semialdehyde Dehydrogenase (rxn33374_c), EC 1.2.1.11
   NADPH + 4-Phospho-L-aspartate + H+ <-> NADP + L-Aspartate4-semialdehyde + Phosphate  (cytosol)
   Genes: sans:DK43_04650 or kci:CKCE_0405

3. Homoserine Dehydrogenase (rxn27932_c), EC 1.1.1.3
   NADP + L-Homoserine <-> NADPH + H+ + L-Aspartate4-semialdehyde  (cytosol)
   Genes: sans:DK43_05025

4. L-O-Phosphoserine phosphohydrolase (rxn30983_c), EC 3.1.3.3
   phosphoserine + H2O -> Phosphate + L-Serine  (cytosol)
   Genes: tki:TKV_c12640 or sans:DK43_06530

5. 5,10-Methylenetetrahydrofolate:glycine hydroxymethyltransferase (rxn38130_c), EC 2.1.2.1
   L-Serine + Tetrahydrofolate <-> Glycine + 5-10-Methylenetetrahydrofolate + H2O  (cytosol)
   Genes: emt:CPZ25_004365 or sans:DK43_05600

6. L-Serine Ammonia-Lyase (rxn32961_c), EC 4.2.1.13, 4.3.1.17, 4.3.1.19
   L-Serine -> NH3 + Pyruvate  (cytosol)
   Genes: sans:DK43_00240 or sans:DK43_00245

7. R09800 (rxn16641_c), EC 3.5.4.44
   Ectoine + H2O <-> (2S)-2-acetamido-4-aminobutanoate  (cytosol)
   Genes: aqt:FN924_17770 or gtn:GTNG_2272

8. Aspartate Kinase (rxn27724_c), EC 2.7.2.4
   ATP + L-Aspartate <-> ADP + 4-Phospho-L-aspartate  (cytosol)
   Genes: sans:DK43_08765

9. ATP:L-homoserine O-phosphotransferase (rxn38153_c), EC 2.7.1.39
   ATP + L-Homoserine -> O-Phospho-L-homoserine + ADP + H+  (cytosol)
   Genes: sans:DK43_05030

10. O-Phospho-L-homoserine phospho-lyase (adding water) (rxn31088_c), EC 4.2.3.1, 4.2.99.2
   H2O + O-Phospho-L-homoserine -> L-Threonine + Phosphate  (cytosol)
   Genes: sans:DK43_09590

11. dihydrolipoylprotein:NAD+ oxidoreductase (rxn30386_c), EC 1.8.1.4
   Dihydrolipolprotein + NAD <-> Lipoylprotein + NADH + H+  (cytosol)
   Genes: sans:DK43_05535

Genes: emt:CPZ25_004365, sans:DK43_05600, sans:DK43_04650, kci:CKCE_0405, sans:DK43_05025, tki:TKV_c12640, sans:DK43_06530, aqt:FN924_17770, gtn:GTNG_2272, sans:DK43_08765, sans:DK43_05030, sans:DK43_09590, sans:DK43_00240, sans:DK43_00245, sans:DK43_05535